Methane metabolism - Campylobacter fetus subsp. testudinum 03-427
KEGG pathway camp00680
Organism: Campylobacter fetus subsp. testudinum 03-427 (Prokaryotes > Bacteria > Campylobacterota > Campylobacter)
Projected from a reference pathway through KEGG orthologs, so not all of it need apply to this organism.
Class: Metabolism > Energy metabolism

Methane is metabolized principally by methanotrophs and methanogens in the global carbon cycle. Methanotrophs consume methane as the only source of carbon, while methanogens produce methane as a metabolic byproduct. Methylotrophs, which are microorganisms that can obtain energy for growth by oxidizing one-carbon compounds, such as methanol and methane, are situated between methanotrophs and methanogens. Methanogens can obtain energy for growth by converting a limited number of substrates to methane under anaerobic conditions. Three types of methanogenic pathways are known: CO2 to methane, methanol to methane, and acetate to methane. Methanogens use 2-mercaptoethanesulfonate (CoM; coenzyme M) as the terminal methyl carrier in methanogenesis and have four enzymes for CoM biosynthesis. Coenzyme B-Coenzyme M heterodisulfide reductase (Hdr), requiring for the final reaction steps of methanogenic pathway, is divided into two types: cytoplasmic HdrABC in most methanogens and membrane-bound HdrED in Methanosarcina species. In methanotrophs and methyltrophs methane is oxidized to form formaldehyde, which is at the diverging point for further oxidation to CO2 for energy source and assimilation for biosynthesis. There are three pathways that convert formaldehyde to C2 or C3 compounds: serine pathway, ribulose monophosphate pathway, and xylulose monophosphate pathway. The first two pathways are found in prokaryotes and the third is found in yeast. As a special case of methylotrophs, various amines can be used as carbon sources in trimethylamine metabolism.

Serine biosynthesis, glycerate-3P => serine (module M00020, complete in this genome):
Step 1: 3-Phospho-D-glycerate => 3-Phosphonooxypyruvate. 3-Phospho-D-glycerate + NAD+ <=> 3-Phosphonooxypyruvate + NADH + H+ (R01513, EC 1.1.1.95). Catalysed by D-3-phosphoglycerate dehydrogenase / 2-oxoglutarate reductase: serA (CFT03427_1225).
Step 2: 3-Phosphonooxypyruvate => O-Phospho-L-serine. O-Phospho-L-serine + 2-Oxoglutarate <=> 3-Phosphonooxypyruvate + L-Glutamate (R04173, EC 2.6.1.52). Catalysed by phosphoserine aminotransferase: serC (CFT03427_0261).
Step 3: O-Phospho-L-serine => L-Serine. O-Phospho-L-serine + H2O <=> L-Serine + Orthophosphate (R00582, EC 3.1.3.3). Catalysed by phosphoserine phosphatase: serB (CFT03427_0342).

Formaldehyde assimilation, xylulose monophosphate pathway (module M00344, partly present):
Step 1: Formaldehyde => Glycerone. Reaction R01440. No gene is listed for this step.
Step 2: Glycerone => Glycerone phosphate. Reaction R01011. No gene is listed for this step.
Step 3: Glycerone phosphate <=> D-Fructose 1,6-bisphosphate. D-Fructose 1,6-bisphosphate <=> Glycerone phosphate + D-Glyceraldehyde 3-phosphate (R01068, EC 4.1.2.13). Catalysed by fructose-bisphosphate aldolase, class II: fbaA (CFT03427_0519).
Step 4: D-Fructose 1,6-bisphosphate => D-Fructose 6-phosphate. D-Fructose 1,6-bisphosphate + H2O <=> D-Fructose 6-phosphate + Orthophosphate (R00762, EC 3.1.3.11). Catalysed by fructose-1,6-bisphosphatase I: fbp (CFT03427_0786).

Further reactions:
- Glycine => L-Serine. 5,10-Methylenetetrahydrofolate + Glycine + H2O <=> Tetrahydrofolate + L-Serine (R00945, EC 2.1.2.1). Catalysed by glycine hydroxymethyltransferase: glyA (CFT03427_1119).
- 2-Phospho-D-glycerate <=> Phosphoenolpyruvate. 2-Phospho-D-glycerate <=> Phosphoenolpyruvate + H2O (R00658, EC 4.2.1.11). Catalysed by enolase 1/2/3: eno (CFT03427_0210).
- Oxaloacetate => (S)-Malate. (S)-Malate + NAD+ <=> Oxaloacetate + NADH + H+ (R00342, EC 1.1.1.37). Catalysed by malate dehydrogenase: mdh (CFT03427_0905).
- Acetate <=> Acetyl phosphate. ATP + Acetate <=> ADP + Acetyl phosphate (R00315, EC 2.7.2.1). Catalysed by acetate kinase: ackA (CFT03427_0806).
- Acetyl phosphate <=> Acetyl-CoA. Acetyl-CoA + Orthophosphate <=> CoA + Acetyl phosphate (R00230, EC 2.3.1.8). Catalysed by phosphate acetyltransferase: pta (CFT03427_0807).
- (2R)-3-Sulfolactate => 3-Sulfopyruvate. (2R)-3-Sulfolactate + NAD+ <=> 3-Sulfopyruvate + NADH + H+ (R07136, EC 1.1.1.37). Catalysed by malate dehydrogenase: mdh.
- L-Serine => 5,10-Methylenetetrahydromethanopterin. L-Serine + 5,6,7,8-Tetrahydromethanopterin <=> 5,10-Methylenetetrahydromethanopterin + Glycine + H2O (R09099, EC 2.1.2.1). Catalysed by glycine hydroxymethyltransferase: glyA.
- 2-Phospho-D-glycerate <=> 3-Phospho-D-glycerate (R01518, EC 5.4.2.12). Catalysed by 2,3-bisphosphoglycerate-independent phosphoglycerate mutase: pgm (CFT03427_1324).
- Formate => CO2. Formate + NAD+ <=> H+ + CO2 + NADH (R00519, EC 1.17.1.9). Catalysed by formate dehydrogenase major subunit: fdhE (CFT03427_1501); formate dehydrogenase iron-sulfur subunit: fdhF (CFT03427_1500); formate dehydrogenase subunit gamma: fdhC (CFT03427_1444).
- Trimethylamine N-oxide => Trimethylamine. Trimethylamine + 2 Ferricytochrome c + H2O <=> Trimethylamine N-oxide + 2 Ferrocytochrome c + 2 H+ (R02560, EC 1.7.2.3). Catalysed by trimethylamine-N-oxide reductase (cytochrome c): CFT03427_0438.

Compounds on the reference map, across all species:
CO2; Pyruvate; Acetyl-CoA; Acetate; Oxaloacetate; Glycine; Glyoxylate; Formate; L-Serine; Formaldehyde; Phosphoenolpyruvate; L-Tyrosine; D-Fructose 6-phosphate; Tetrahydrofolate; Glycerone phosphate; D-Glyceraldehyde 3-phosphate; Methanol; 5,10-Methylenetetrahydrofolate; (S)-Malate; Hydroxypyruvate; Glycerone; 3-Phospho-D-glycerate; D-Ribulose 5-phosphate; Methylamine; Acetyl phosphate; D-Xylulose 5-phosphate; CO; D-Glycerate; 2-Oxoadipate; D-Fructose 1,6-bisphosphate; Tyramine; Dimethylamine; Trimethylamine; Sulfoacetaldehyde; 2-Phospho-D-glycerate; Methanofuran; Coenzyme F420; Formylmethanofuran; O-Phospho-L-serine; S-Formylglutathione; N-Methyl-L-glutamate; Reduced coenzyme F420; Trimethylamine N-oxide; 5,6,7,8-Tetrahydromethanopterin; 5-Formyl-5,6,7,8-tetrahydromethanopterin; Methane; 3-Phosphonooxypyruvate; Coenzyme M; 2-(Methylthio)ethanesulfonate; 5,10-Methenyltetrahydromethanopterin; L-Malyl-CoA; 5,10-Methylenetetrahydromethanopterin; 5-Methyl-5,6,7,8-tetrahydromethanopterin; Coenzyme B; 5-Amino-6-(1-D-ribitylamino)uracil; Coenzyme M 7-mercaptoheptanoylthreonine-phosphate heterodisulfide; 3-Sulfopyruvate; D-arabino-Hex-3-ulose 6-phosphate; (2R)-O-Phospho-3-sulfolactate; (2R)-3-Sulfolactate; S-(Hydroxymethyl)glutathione; (R)-(Homo)2-citrate; 2-Oxopimelate; 2-Oxosuberate; 7-Oxoheptanoic acid; 7-Mercaptoheptanoic acid; 7-Mercaptoheptanoylthreonine; (-)-threo-Iso(homo)2-citrate; (R)-(Homo)3-citrate; (-)-threo-Iso(homo)3-citrate; 5-Methyl-H4SPT; Tetrahydrosarcinapterin; Coenzyme F420-3; Coenzyme F420-1; Coenzyme F420-0; 7,8-Didemethyl-8-hydroxy-5-deazariboflavin; (2S)-Lactyl-2-diphospho-5'-guanosine; (2S)-2-Phospholactate; cis-(Homo)2-aconitate; cis-(Homo)3-aconitate; gamma-Glutamyltyramine; (5-Formylfuran-3-yl)methyl phosphate; [5-(Aminomethyl)furan-3-yl]methyl phosphate; [5-(Aminomethyl)furan-3-yl]methyl diphosphate; (4-{4-[2-(gamma-L-Glutamylamino)ethyl]phenoxymethyl}furan-2-yl)methanamine; 5-Amino-5-(4-hydroxybenzyl)-6-(D-ribitylimino)-5,6-dihydrouracil; Dehydro coenzyme F420-0; Enolpyruvoyl-2-diphospho-5'-guanosine

Modules complete in this genome:
- Serine biosynthesis, glycerate-3P => serine (M00020)

Related pathways:
- Glycolysis / Gluconeogenesis; Pentose phosphate pathway; Glycine, serine and threonine metabolism; Lysine biosynthesis; Glyoxylate and dicarboxylate metabolism; Other carbon fixation pathways; Riboflavin metabolism; Folate biosynthesis; Nitrogen metabolism; Sulfur metabolism
